One subsystem of GCA_042849935.1 (dienerlab/2026_strain_course), a genome-scale metabolic model of an organism or community that the file does not name: 5 reactions and 5 genes.

1. hydrogen-carbonate:L-glutamine amido-ligase (ADP-forming, carbamate-phosphorylating), EC 6.3.5.5
   H2O + 2 ATP + L-Glutamine + H2CO3 → Phosphate + 2 H+ + 2 ADP + L-Glutamate + Carbamoylphosphate  (cytosol)
   Genes: BAABZL010000001_1_1658 and BAABZL010000001_1_1659

2. N2-succinyl-L-ornithine:2-oxoglutarate 5-aminotransferase, EC 2.6.1.81
   2-Oxoglutarate + N2-Succinyl-L-ornithine ⇌ L-Glutamate + N-Succinyl-L-glutamate 5-semialdehyde  (cytosol)
   Genes: BAABZL010000001_1_4369

3. L-Citrulline:L-aspartate ligase (AMP-forming), EC 6.3.4.5
   ATP + L-Aspartate + Citrulline → PPi + 2 H+ + AMP + L-Argininosuccinate  (cytosol)
   Genes: BAABZL010000001_1_4374

4. 2-(Nomega-L-arginino)succinate arginine-lyase (fumarate-forming), EC 4.3.2.1
   L-Argininosuccinate ⇌ Fumarate + L-Arginine  (cytosol)
   Genes: BAABZL010000001_1_4384

5. rxn07456, EC 6.3.5.5
   2 ATP + NH3 + H2CO3 → Phosphate + 2 H+ + 2 ADP + Carbamoylphosphate  (cytosol)
   Genes: BAABZL010000001_1_1658 and BAABZL010000001_1_1659

Subsystem: ARGSYN-SUCC-PWY